Viral life cycle - HIV-1 - Streptococcus agalactiae 2-22 (serotype Ib)
KEGG pathway sagl03250
Organism: Streptococcus agalactiae 2-22 (serotype Ib) (Prokaryotes > Bacteria > Bacilli > Streptococcus)
Projected from a reference pathway through KEGG orthologs, so not all of it need apply to this organism.
Class: Genetic Information Processing > Information processing in viruses

Genes
* GBS222_1268: peptidyl-prolyl cis-trans isomerase [K03767; EC 5.2.1.8]
